Pyruvate metabolism in an organism or community that the file does not name
Subsystem of SRR9205666.asm1 (Gibbons-Lab/2021_microbiome_course_data), a genome-scale metabolic model of an organism or community that the file does not name. It holds 20 reactions and 29 genes.
The model file names no subsystems; reactions are grouped by the subsystem or pathway that their identifiers have in BiGG, VMH, KEGG or MetaCyc, so a group may be only a fragment of its pathway.

reaction | equation | compartment | EC | gene rule | PMID
AADb | Acetate + ATP <=> Acetyl-adenylate + Diphosphate | cytosol | - | k141_30_4 | -
AADa | Acetyl-adenylate + CoA <=> Acetyl-CoA + AMP | cytosol | - | k141_30_4 | -
Acetaldehyde dehydrogenase (acetylating) | Acetaldehyde + CoA + NAD+ <=> Acetyl-CoA + H+ + NADH | cytosol | 1.2.1.10 | k141_48_4 or k141_96_84 | -
Phosphotransacetylase | Acetyl-CoA + Phosphate <=> Acetyl phosphate + CoA | cytosol | 2.3.1.8 | k141_62_15 or k141_67_169 or k141_93_65 | -
Acetate kinase | Acetate + ATP <=> Acetyl phosphate + ADP | cytosol | 2.7.2.1, 2.7.2.15 | k141_93_66 or k141_97_125 | -
Succinyl-CoA:acetate CoA transferase | Acetate + Succinyl-CoA <=> Acetyl-CoA + Succinate | cytosol | 2.8.3.18 | k141_48_114 | -
2-alpha-Hydroxyethylthiamine diphosphate lipoamide | Hydroxy ethyl Thiamin diphosphate + Lipoamide <=> S-Acetyldihydrolipoamide + Thiamine diphosphate | cytosol | - | k141_53_20 | -
Acetyl-CoA synthetase | Acetate + ATP + CoA => Acetyl-CoA + AMP + Diphosphate | cytosol | 6.2.1.1 | k141_30_4 | -
Alcohol dehydrogenase (L-lactaldehyde) | L-Lactaldehyde + NAD+ <=> H+ + Methylglyoxal + NADH | cytosol | 1.1.1.21, 1.1.1.6, 1.1.1.78 | k141_0_43 | -
Aldose reductase (acetol) | Acetol cytosol + H+ + NADPH => (S)-Propane-1,2-diol + NADP+ | cytosol | - | k141_25_9 or k141_96_143 or k141_96_175 or k141_96_84 | -
D-Lactaldehyde NAD+ oxidoreductase (glutathione-formylating) | Reduced glutathione + D-Lactaldehyde + NAD+ <=> H+ + (R)-S-Lactoylglutathione + NADH | cytosol | - | - | -
D-lactate dehydrogenase | D-Lactate + NAD+ <=> H+ + NADH + Pyruvate | cytosol | 1.1.1.28 | k141_91_116 | -
D3AIBT | D-3-Amino-isobutanoate + Pyruvate <=> 2-Methyl-3-oxopropanoate + L-Alanine | cytosol | - | - | -
Pyruvate formate lyase | CoA + Pyruvate => Acetyl-CoA + Formate | cytosol | 2.3.1.54 | k141_67_40 or k141_97_71 or (k141_67_40 and k141_67_41) or (k141_97_71 and k141_97_72) | -
Pyruvate flavodoxin oxidoreductase | CoA + Flavodoxin (oxidized) - obsolete + H+ + Pyruvate => Acetyl-CoA + CO2 + Flavodoxin (reduced) - obsolete | cytosol | 1.2.7.-, 1.2.7.1 | (k141_102_56 and k141_42_19) or (k141_42_19 and k141_53_21) | -
Sodium transport out via ABC system | ATP [cytosol] + H2O [cytosol] + Sodium [cytosol] => ADP [cytosol] + H+ [cytosol] + Sodium [extracellular space] + Phosphate [cytosol] | several | 3.6.3.15, 3.6.3.7 | k141_43_69 or (k141_9_4 and k141_9_5) | -
Oxaloacetate decarboxylase | H+ + Oxaloacetate => CO2 + Pyruvate | cytosol | 1.1.1.38, 1.1.1.40, 4.1.1.3 | k141_62_15 or k141_91_105 or (k141_59_129 and k141_91_105) | -
Oxaloacetate decarboxylase sodium pump | H+ [cytosol] + 2 Sodium [cytosol] + Oxaloacetate [cytosol] => CO2 [cytosol] + 2 Sodium [periplasm] + Pyruvate [cytosol] | several | - | k141_75_2 and k141_91_105 | -
Alcohol dehydrogenase  reverse rxn  acetaldehyde   ethanol | Acetaldehyde + H+ + NADH <=> Ethanol + NAD+ | cytosol | 1.1.1.1, 1.1.1.71 | k141_35_2 | -
Alcohol dehydrogenase (ethanol) | Ethanol + NAD+ <=> Acetaldehyde + H+ + NADH | cytosol | 1.1.1.1, 1.1.1.71 | k141_48_4 or k141_96_84 | -